The Consensus Genome-Scale Metabolic Model of Yeast (hongzhonglu/digital_cell_course): Histidine metabolism
Organism: Saccharomyces cerevisiae S288C
11 reactions and 8 genes.

- ATP + PRPP → 5-phosphoribosyl-ATP + diphosphate in the cytoplasm. ATP phosphoribosyltransferase (EC 2.4.2.17), encoded by HIS1.
- 5-phosphoribosyl-ATP + H2O → 1-(5-phosphoribosyl)-5'-AMP + diphosphate + H+ in the cytoplasm. phosphoribosyl-ATP pyrophosphatase (EC 1.1.1.23, 3.5.4.19, 3.6.1.31), encoded by HIS4.
- 1-(5-phosphoribosyl)-5'-AMP + H2O → 1-(5-phospho-D-ribosyl)-5-[(5-phospho-D-ribosylamino)methylideneamino]imidazole-4-carboxamide in the cytoplasm. phosphoribosyl-AMP cyclohydrolase (EC 1.1.1.23, 3.5.4.19, 3.6.1.31), encoded by HIS4. PMID 7049842.
- 1-(5-phospho-D-ribosyl)-5-[(5-phospho-D-ribosylamino)methylideneamino]imidazole-4-carboxamide → 5-[(5-phospho-1-deoxy-D-ribulos-1-ylamino)methylideneamino]-1-(5-phospho-D-ribosyl)imidazole-4-carboxamide in the cytoplasm. 1-(5-phosphoribosyl)-5-[(5-phosphoribosylamino)methylideneamino)imidazole-4-carboxamide isomerase (EC 5.3.1.16), encoded by HIS6.
- 5-[(5-phospho-1-deoxy-D-ribulos-1-ylamino)methylideneamino]-1-(5-phospho-D-ribosyl)imidazole-4-carboxamide + L-glutamine → AICAR + D-erythro-1-(imidazol-4-yl)glycerol 3-phosphate + H+ + L-glutamate in the cytoplasm. Imidazole-glycerol-3-phosphate synthase (EC 2.4.2.-, 4.1.3.-), encoded by HIS7.
- D-erythro-1-(imidazol-4-yl)glycerol 3-phosphate → 3-(imidazol-4-yl)-2-oxopropyl dihydrogen phosphate + H2O in the cytoplasm. imidazoleglycerol-phosphate dehydratase (EC 4.2.1.19), encoded by HIS3.
- 3-(imidazol-4-yl)-2-oxopropyl dihydrogen phosphate + L-glutamate → 2-oxoglutarate + L-histidinol phosphate in the cytoplasm. histidinol-phosphate transaminase (EC 2.6.1.9), encoded by HIS5.
- H2O + L-histidinol phosphate → L-histidinol + phosphate in the cytoplasm. histidinol-phosphatase (EC 3.1.3.15), encoded by HIS2.
- H2O + L-histidinol + 2 NAD → 3 H+ + L-histidine + 2 NADH in the cytoplasm. histidinol dehydrogenase (EC 1.1.1.23, 3.5.4.19, 3.6.1.31), encoded by HIS4.
- H2O + raffinose → D-fructose + melibiose in the extracellular. raffinose invertase, no gene assigned. PMID 4967422. model.S(612,2007) curated (PR #222)
- S-adenosyl-L-methionine + carnosine ⇌ H+ + S-adenosyl-L-homocysteine + anserine in the cytoplasm. S-adenosyl-L-methionine:carnosine N-methyltransferase (EC 2.1.1.22), encoded by YNL092W. added after new annotation (PR #142)

Genes: HIS6, HIS1, HIS4, HIS2, HIS5, HIS7, HIS3, YNL092W